iJL208 with inactive CHTNDAe (jclachance/iJL208): Cell Enveloppe Biosynthesis
Organism: an organism or community that the file does not name
10 reactions and 4 genes.

reaction | equation | compartment | EC | gene rule | PMID
GALUi: UTP-glucose-1-phosphate uridylyltransferase (irreversible) | D-Glucose 1-phosphate + H+ + UTP → Diphosphate + UDPglucose | cytosol | 2.7.7.64, 2.7.7.9 | hit1 | -
UDPRHMS: UDP-beta-L-rhamnose synthase | H+ + NADPH + UDPglucose → H2O + NADP+ + UDP-beta-L-rhamnose | cytosol | - | - | -
UGT_MF: UDP glycosyltransferase Mesoplasma florum | 2 1,2-Diacyl-sn-glycerol + 20 H2O + 4 UDPglucose + 11 UDPgalactose + UDPmannose + 4 UDP-beta-L-rhamnose → Capsular polysaccharide Mesoplasma florum + 20 H+ + 20 UDP | cytosol | - | - | -
Flipase_CPS_MF: Capsular Polysaccharide flipase | Capsular polysaccharide Mesoplasma florum [cytosol] ⇌ Capsular polysaccharide Mesoplasma florum [extracellular space] | several | - | - | -
PGCM: Phosphoglucomutase | D-Glucose 1-phosphate ⇌ D-Glucose 6-phosphate | cytosol | 5.4.2.2, 5.4.2.5 | Mfl120 | -
PMANM: Phosphomannomutase | D-Mannose 1-phosphate ⇌ D-Mannose 6-phosphate | cytosol | 5.4.2.8 | Mfl120 | -
GALpts: D-galactose transport via PEP:Pyr PTS | D-galactose [extracellular space] + Phosphoenolpyruvate [cytosol] → D-Galactose-6-phosphate [cytosol] + Pyruvate [cytosol] | several | - | ptsG_1 and Mfl565 | -
PGALM: Phosphogalactomutase | D-Galactose-6-phosphate ⇌ Alpha-D-Galactose 1-phosphate | cytosol | - | Mfl120 | -
GALT: Galactose 1 phosphate uridylyltransferase | Alpha-D-Galactose 1-phosphate + H+ + UTP → Diphosphate + UDPgalactose | cytosol | 2.7.7.10, 2.7.7.64 | hit1 | -
MANT: Mannose 1 phosphate uridylyltransferase | H+ + D-Mannose 1-phosphate + UTP → Diphosphate + UDPmannose | cytosol | - | hit1 | -

Genes: hit1, Mfl120, ptsG_1, Mfl565